A KEGG organism pathway
Organism: Pseudomonas alvandae B21-020 (Prokaryotes > Bacteria > other Gammaproteobacteria > Pseudomonas)
The steps and any description are KEGG's general ones. This genome's genes are matched to them by orthology.

Reaction sequence 1:
1) L-Leucine <=> 4-Methyl-2-oxopentanoate. L-Leucine + 2-Oxoglutarate <=> 4-Methyl-2-oxopentanoate + L-Glutamate (R01090, EC 2.6.1.42). Catalysed by branched-chain amino acid aminotransferase: LOY40_10890.
2) 4-Methyl-2-oxopentanoate + Enzyme N6-(lipoyl)lysine => [Dihydrolipoyllysine-residue (2-methylpropanoyl)transferase] S-(3-methylbutanoyl)dihydrolipoyllysine. 4-Methyl-2-oxopentanoate + Thiamin diphosphate <=> 3-Methyl-1-hydroxybutyl-ThPP + CO2 (R07601, EC 1.2.4.4). Catalysed by 2-oxoisovalerate dehydrogenase E1 component subunit alpha: LOY40_10910; 2-oxoisovalerate dehydrogenase E1 component subunit beta: LOY40_10905. Then: 3-Methyl-1-hydroxybutyl-ThPP + Enzyme N6-(lipoyl)lysine <=> [Dihydrolipoyllysine-residue (2-methylpropanoyl)transferase] S-(3-methylbutanoyl)dihydrolipoyllysine + Thiamin diphosphate (R07602, EC 1.2.4.4). Catalysed by 2-oxoisovalerate dehydrogenase E1 component subunit alpha: LOY40_10910; 2-oxoisovalerate dehydrogenase E1 component subunit beta: LOY40_10905.
3) [Dihydrolipoyllysine-residue (2-methylpropanoyl)transferase] S-(3-methylbutanoyl)dihydrolipoyllysine => 3-Methylbutanoyl-CoA + Enzyme N6-(dihydrolipoyl)lysine. 3-Methylbutanoyl-CoA + Enzyme N6-(dihydrolipoyl)lysine <=> CoA + [Dihydrolipoyllysine-residue (2-methylpropanoyl)transferase] S-(3-methylbutanoyl)dihydrolipoyllysine (R04097, EC 2.3.1.168). Catalysed by 2-oxoisovalerate dehydrogenase E2 component (dihydrolipoyl transacylase): LOY40_10900.
4) Enzyme N6-(dihydrolipoyl)lysine => Enzyme N6-(lipoyl)lysine. Enzyme N6-(dihydrolipoyl)lysine + NAD+ <=> Enzyme N6-(lipoyl)lysine + NADH + H+ (R07618, EC 1.8.1.4). Catalysed by dihydrolipoyl dehydrogenase: lpdA (LOY40_29055), lpdA (LOY40_07850), lpdA (LOY40_10895).
5) From the product of step 3: 3-Methylbutanoyl-CoA => 3-Methylcrotonyl-CoA. 3-Methylbutanoyl-CoA + FAD <=> 3-Methylcrotonyl-CoA + FADH2 (R04095, EC 1.3.8.4, 1.3.8.7). Catalysed by acyl-CoA dehydrogenase: LOY40_10205; isovaleryl-CoA dehydrogenase: LOY40_10175.
6) 3-Methylcrotonyl-CoA => 3-Methylglutaconyl-CoA. ATP + 3-Methylcrotonyl-CoA + HCO3- <=> ADP + Orthophosphate + 3-Methylglutaconyl-CoA (R04138, EC 6.4.1.4). Catalysed by 3-methylcrotonyl-CoA carboxylase alpha subunit: LOY40_10160; 3-methylcrotonyl-CoA carboxylase beta subunit: LOY40_10170.
7) 3-Methylglutaconyl-CoA <=> (S)-3-Hydroxy-3-methylglutaryl-CoA. (S)-3-Hydroxy-3-methylglutaryl-CoA <=> 3-Methylglutaconyl-CoA + H2O (R02085, EC 4.2.1.18). Catalysed by methylglutaconyl-CoA hydratase: LOY40_10165.
8) (S)-3-Hydroxy-3-methylglutaryl-CoA => Acetoacetate. (S)-3-Hydroxy-3-methylglutaryl-CoA <=> Acetyl-CoA + Acetoacetate (R01360, EC 4.1.3.4). Catalysed by hydroxymethylglutaryl-CoA lyase: LOY40_18855, LOY40_10190.

Further reactions:
- L-Leucine <=> 4-Methyl-2-oxopentanoate. L-Leucine + H2O + NAD+ <=> 4-Methyl-2-oxopentanoate + Ammonia + NADH + H+ (R01088, EC 1.4.1.9). Catalysed by leucine dehydrogenase: LOY40_04685.
- 3-Methyl-2-oxobutanoic acid + Thiamin diphosphate => 2-Methyl-1-hydroxypropyl-ThPP. 3-Methyl-2-oxobutanoic acid + Thiamin diphosphate <=> 2-Methyl-1-hydroxypropyl-ThPP + CO2 (R07599, EC 1.2.4.4). Catalysed by 2-oxoisovalerate dehydrogenase E1 component subunit alpha: LOY40_10910; 2-oxoisovalerate dehydrogenase E1 component subunit beta: LOY40_10905.
- 2-Methyl-1-hydroxypropyl-ThPP + Enzyme N6-(lipoyl)lysine <=> [Dihydrolipoyllysine-residue (2-methylpropanoyl)transferase] S-(2-methylpropanoyl)dihydrolipoyllysine + Thiamin diphosphate (R07600, EC 1.2.4.4). Catalysed by 2-oxoisovalerate dehydrogenase E1 component subunit alpha: LOY40_10910; 2-oxoisovalerate dehydrogenase E1 component subunit beta: LOY40_10905.
- (S)-3-Methyl-2-oxopentanoic acid + Thiamin diphosphate => 2-Methyl-1-hydroxybutyl-ThPP. (S)-3-Methyl-2-oxopentanoic acid + Thiamin diphosphate <=> 2-Methyl-1-hydroxybutyl-ThPP + CO2 (R07603, EC 1.2.4.4). Catalysed by 2-oxoisovalerate dehydrogenase E1 component subunit alpha: LOY40_10910; 2-oxoisovalerate dehydrogenase E1 component subunit beta: LOY40_10905.
- Enzyme N6-(lipoyl)lysine + 2-Methyl-1-hydroxybutyl-ThPP => [Dihydrolipoyllysine-residue (2-methylpropanoyl)transferase] S-(2-methylbutanoyl)dihydrolipoyllysine + Thiamin diphosphate. 2-Methyl-1-hydroxybutyl-ThPP + Enzyme N6-(lipoyl)lysine <=> [Dihydrolipoyllysine-residue (2-methylpropanoyl)transferase] S-(2-methylbutanoyl)dihydrolipoyllysine + Thiamin diphosphate (R07604, EC 1.2.4.4). Catalysed by 2-oxoisovalerate dehydrogenase E1 component subunit alpha: LOY40_10910; 2-oxoisovalerate dehydrogenase E1 component subunit beta: LOY40_10905.
- [Dihydrolipoyllysine-residue (2-methylpropanoyl)transferase] S-(2-methylbutanoyl)dihydrolipoyllysine => (S)-2-Methylbutanoyl-CoA + Enzyme N6-(dihydrolipoyl)lysine. (S)-2-Methylbutanoyl-CoA + Enzyme N6-(dihydrolipoyl)lysine <=> CoA + [Dihydrolipoyllysine-residue (2-methylpropanoyl)transferase] S-(2-methylbutanoyl)dihydrolipoyllysine (R03174, EC 2.3.1.168). Catalysed by 2-oxoisovalerate dehydrogenase E2 component (dihydrolipoyl transacylase): LOY40_10900.
- (S)-2-Methylbutanoyl-CoA => 2-Methylbut-2-enoyl-CoA. (S)-2-Methylbutanoyl-CoA + Acceptor <=> 2-Methylbut-2-enoyl-CoA + Reduced acceptor (R03172, EC 1.3.8.1, 1.3.8.7). Catalysed by butyryl-CoA dehydrogenase: LOY40_14180; acyl-CoA dehydrogenase: LOY40_10205.
- 2-Methylbut-2-enoyl-CoA => (2S,3S)-3-Hydroxy-2-methylbutanoyl-CoA. (2S,3S)-3-Hydroxy-2-methylbutanoyl-CoA <=> 2-Methylbut-2-enoyl-CoA + H2O (R04204, EC 4.2.1.17). Catalysed by enoyl-CoA hydratase: LOY40_14185; 3-hydroxyacyl-CoA dehydrogenase / enoyl-CoA hydratase / 3-hydroxybutyryl-CoA epimerase: LOY40_08510; 3-hydroxyacyl-CoA dehydrogenase / enoyl-CoA hydratase / 3-hydroxybutyryl-CoA epimerase / enoyl-CoA isomerase: fadB (LOY40_09305).
- (2S,3S)-3-Hydroxy-2-methylbutanoyl-CoA <=> 2-Methylacetoacetyl-CoA. (2S,3S)-3-Hydroxy-2-methylbutanoyl-CoA + NAD+ <=> 2-Methylacetoacetyl-CoA + NADH + H+ (R04203, EC 1.1.1.35). Catalysed by 3-hydroxyacyl-CoA dehydrogenase / enoyl-CoA hydratase / 3-hydroxybutyryl-CoA epimerase: LOY40_08510; 3-hydroxyacyl-CoA dehydrogenase / enoyl-CoA hydratase / 3-hydroxybutyryl-CoA epimerase / enoyl-CoA isomerase: fadB.
- 2-Methylacetoacetyl-CoA => Propanoyl-CoA + Acetyl-CoA. Propanoyl-CoA + Acetyl-CoA <=> CoA + 2-Methylacetoacetyl-CoA (R00927, EC 2.3.1.16). Catalysed by acetyl-CoA acyltransferase: LOY40_20625, fadA (LOY40_09310).
- Acetyl-CoA <=> Acetoacetyl-CoA. 2 Acetyl-CoA <=> CoA + Acetoacetyl-CoA (R00238, EC 2.3.1.16, 2.3.1.9). Catalysed by acetyl-CoA C-acetyltransferase: LOY40_14175, LOY40_03490, LOY40_08505, LOY40_10450; acetyl-CoA acyltransferase: LOY40_20625, fadA.
- [Dihydrolipoyllysine-residue (2-methylpropanoyl)transferase] S-(2-methylpropanoyl)dihydrolipoyllysine => 2-Methylpropanoyl-CoA + Enzyme N6-(dihydrolipoyl)lysine. 2-Methylpropanoyl-CoA + Enzyme N6-(dihydrolipoyl)lysine <=> CoA + [Dihydrolipoyllysine-residue (2-methylpropanoyl)transferase] S-(2-methylpropanoyl)dihydrolipoyllysine (R02662, EC 2.3.1.168). Catalysed by 2-oxoisovalerate dehydrogenase E2 component (dihydrolipoyl transacylase): LOY40_10900.
- 2-Methylpropanoyl-CoA => 2-Methylprop-2-enoyl-CoA. 2-Methylpropanoyl-CoA + Acceptor <=> 2-Methylprop-2-enoyl-CoA + Reduced acceptor (R02661, EC 1.3.8.1, 1.3.8.7). Catalysed by butyryl-CoA dehydrogenase: LOY40_14180; acyl-CoA dehydrogenase: LOY40_10205.
- 2-Methylprop-2-enoyl-CoA => (S)-3-Hydroxyisobutyryl-CoA. 2-Methylprop-2-enoyl-CoA + H2O <=> (S)-3-Hydroxyisobutyryl-CoA (R04224, EC 4.2.1.17). Catalysed by enoyl-CoA hydratase: LOY40_14185; 3-hydroxyacyl-CoA dehydrogenase / enoyl-CoA hydratase / 3-hydroxybutyryl-CoA epimerase: LOY40_08510; 3-hydroxyacyl-CoA dehydrogenase / enoyl-CoA hydratase / 3-hydroxybutyryl-CoA epimerase / enoyl-CoA isomerase: fadB.
- (S)-3-Hydroxyisobutyrate <=> (S)-Methylmalonate semialdehyde. (S)-3-Hydroxyisobutyrate + NAD+ <=> (S)-Methylmalonate semialdehyde + NADH + H+ (R05066, EC 1.1.1.31). Catalysed by 3-hydroxyisobutyrate dehydrogenase: mmsB (LOY40_03665).
- (S)-Methylmalonate semialdehyde => Methylmalonate. (S)-Methylmalonate semialdehyde + NAD+ + H2O <=> Methylmalonate + NADH + H+ (R03869, EC 1.2.1.3). Catalysed by aldehyde dehydrogenase (NAD+): LOY40_16030, LOY40_18310.
- 3-Methylcrotonyl-CoA <=> 3-Hydroxyisovaleryl-CoA. 3-Hydroxyisovaleryl-CoA <=> 3-Methylcrotonyl-CoA + H2O (R04137, EC 4.2.1.17). Catalysed by enoyl-CoA hydratase: LOY40_14185; 3-hydroxyacyl-CoA dehydrogenase / enoyl-CoA hydratase / 3-hydroxybutyryl-CoA epimerase: LOY40_08510; 3-hydroxyacyl-CoA dehydrogenase / enoyl-CoA hydratase / 3-hydroxybutyryl-CoA epimerase / enoyl-CoA isomerase: fadB.
- Acetoacetate <=> Acetoacetyl-CoA. Succinyl-CoA + Acetoacetate <=> Succinate + Acetoacetyl-CoA (R00410, EC 2.8.3.5). Catalysed by 3-oxoacid CoA-transferase subunit A: LOY40_10460; 3-oxoacid CoA-transferase subunit B: LOY40_10455.
- Acetoacetate => Acetoacetyl-CoA. ATP + Acetoacetate + CoA <=> AMP + Diphosphate + Acetoacetyl-CoA (R01357, EC 6.2.1.16). Catalysed by acetoacetyl-CoA synthetase: LOY40_18250.
- L-Valine <=> 3-Methyl-2-oxobutanoic acid. L-Valine + 2-Oxoglutarate <=> 3-Methyl-2-oxobutanoic acid + L-Glutamate (R01214, EC 2.6.1.42). Catalysed by branched-chain amino acid aminotransferase: LOY40_10890.
- L-Valine <=> 3-Methyl-2-oxobutanoic acid. L-Valine + H2O + NAD+ <=> 3-Methyl-2-oxobutanoic acid + Ammonia + NADH + H+ (R01434, EC 1.4.1.9). Catalysed by leucine dehydrogenase: LOY40_04685.
- 2-Methyl-3-oxopropanoate => Propanoyl-CoA. 2-Methyl-3-oxopropanoate + CoA + NAD+ <=> Propanoyl-CoA + CO2 + NADH + H+ (R00922, EC 1.2.1.27). Catalysed by malonate-semialdehyde dehydrogenase (acetylating) / methylmalonate-semialdehyde dehydrogenase: LOY40_03595, LOY40_03660, LOY40_11485.
- L-Isoleucine <=> (S)-3-Methyl-2-oxopentanoic acid. L-Isoleucine + 2-Oxoglutarate <=> (S)-3-Methyl-2-oxopentanoic acid + L-Glutamate (R02199, EC 2.6.1.42). Catalysed by branched-chain amino acid aminotransferase: LOY40_10890.
- L-3-Aminoisobutanoate <=> (S)-Methylmalonate semialdehyde. L-Alanine + (S)-Methylmalonate semialdehyde <=> Pyruvate + L-3-Aminoisobutanoate (R04187, EC 2.6.1.18). Catalysed by beta-alanine--pyruvate transaminase: LOY40_03590.
- L-3-Aminoisobutanoate <=> (S)-Methylmalonate semialdehyde. L-3-Aminoisobutanoate + 2-Oxoglutarate <=> (S)-Methylmalonate semialdehyde + L-Glutamate (R04188, EC 2.6.1.22). Catalysed by 4-aminobutyrate aminotransferase / (S)-3-amino-2-methylpropionate transaminase / 5-aminovalerate transaminase: gabT (LOY40_14510).

The pathway described above: Valine, leucine and isoleucine degradation - Pseudomonas alvandae B21-020
KEGG pathway pcas00280
Class: Metabolism > Amino acid metabolism

Modules complete in this genome:
- Leucine degradation, leucine => acetoacetate + acetyl-CoA (M00036)
